Pyruvate metabolism in Aeromonas veronii AER39
Subsystem of AGORA2 Aeromonas veronii AER39, a genome-scale metabolic model of Aeromonas veronii AER39, version 2.01. It holds 24 reactions and 52 genes.

1. aldehyde dehydrogenase (aminoacetaldehyde, nad[c]), EC 1.2.1.3
   Aminoacetaldehyde + Water + Nicotinamide adenine dinucleotide <-> Glycine + 2 proton + Nicotinamide adenine dinucleotide - reduced  (cytosol)
   Genes: HMPREF1167_RS16755 or HMPREF1167_RS11855
   MetaNetX MNXR27865

2. Acyl-CoA hydrolase
   Acyl coenzyme A + Water <-> R total + Coenzyme A + 2 proton  (cytosol)
   Genes: HMPREF1167_RS11470

3. (R)-Acetoin racemase
   (R)-Acetoin <-> (S)-Acetoin  (cytosol)
   Genes: HMPREF1167_RS04700 or rpe

4. 2-Oxogluterate synthase, EC 1.2.4.2, 1.8.1.4, 2.3.1.61
   Carbon dioxide + Nicotinamide adenine dinucleotide - reduced + Succinyl-CoA -> 2-Oxoglutarate + Coenzyme A + Nicotinamide adenine dinucleotide  (cytosol)
   Genes: HMPREF1167_RS01195 or HMPREF1167_RS01190 or WP_005335877.1
   MetaNetX MNXR595

5. alcohol dehydrogenase (glycerol), EC 1.1.1.1
   D-Glyceraldehyde + proton + Nicotinamide adenine dinucleotide - reduced <-> Glycerol + Nicotinamide adenine dinucleotide  (cytosol)
   Genes: WP_005337277.1 or HMPREF1167_RS11870 or WP_005337978.1 or HMPREF1167_RS12340 or WP_005337732.1 or HMPREF1167_RS11705
   MetaNetX MNXR68334

6. Dihydroxyacetone phosphotransferase, EC 2.7.1.121
   glycerone + Phosphoenolpyruvate -> Dihydroxyacetone phosphate + Pyruvate  (cytosol)
   Genes: HMPREF1167_RS17970 or HMPREF1167_RS17970 or HMPREF1167_RS17970 or HMPREF1167_RS17975 or HMPREF1167_RS17970 or HMPREF1167_RS17980
   MetaNetX MNXR1539

7. Methylglyoxal Synthase, EC 4.2.3.3
   Dihydroxyacetone phosphate -> methylglyoxal + hydrogenphosphate  (cytosol)
   Genes: WP_005335971.1 or HMPREF1167_RS07370
   Rhea 17940; KEGG R01016; MetaNetX MNXR101551

8. Lactoylglutathione Lyase, EC 4.4.1.5
   Reduced glutathione + methylglyoxal -> (R)-S-lactoylglutathionate(1-)  (cytosol)
   Genes: WP_005337610.1 or HMPREF1167_RS11545
   Rhea 19072; KEGG R02530; MetaNetX MNXR100355

9. Hydroxyacylglutathione Hydrolase, EC 3.1.2.6
   Water + (R)-S-lactoylglutathionate(1-) -> Reduced glutathione + proton + D-lactate  (cytosol)
   Genes: HMPREF1167_RS12040 or WP_005337817.1
   Rhea 25248; KEGG R01736; MetaNetX MNXR100353

10. D-Lactate dehydrogenase irreversible, EC 1.1.2.4, 1.1.2.5
   2 Ferricytochrome c + D-lactate -> 2 Ferrocytochrome C + 2 proton + Pyruvate  (cytosol)
   Genes: HMPREF1167_RS19620
   MetaNetX MNXR68632

11. 2-aceto-2-hydroxybutanoate synthase, EC 2.2.1.6
   2-Oxobutanoate + proton + Pyruvate -> (S)-2-Aceto-2-hydroxybutanoate + Carbon dioxide  (cytosol)
   Genes: WP_005339613.1 or alsS or WP_005335472.1
   MetaNetX MNXR76182

12. D-Lactate Dehydrogenase, EC 1.1.1.28
   D-lactate + Nicotinamide adenine dinucleotide <-> proton + Nicotinamide adenine dinucleotide - reduced + Pyruvate  (cytosol)
   Genes: HMPREF1167_RS19620 or HMPREF1167_RS19620
   Rhea 16372; KEGG R00704; MetaNetX MNXR101037

13. pyruvate formate lyase, EC 2.3.1.54
   Coenzyme A + Pyruvate -> Acetyl-CoA + Formate  (cytosol)
   Genes: (HMPREF1167_RS03835 or HMPREF1167_RS02740 or HMPREF1167_RS04495 or HMPREF1167_RS01325) or (HMPREF1167_RS02260 or HMPREF1167_RS02735)
   MetaNetX MNXR4175

14. acetaldehyde dehydrogenase (acetylating), EC 1.2.1.10
   Acetaldehyde + Coenzyme A + Nicotinamide adenine dinucleotide <-> Acetyl-CoA + proton + Nicotinamide adenine dinucleotide - reduced  (cytosol)
   Genes: HMPREF1167_RS11705
   MetaNetX MNXR353

15. Acetyl-CoA:carbon-dioxide ligase (ADP-forming), EC 6.4.1.2
   Acetyl-CoA + Carboxybiotin-carboxyl-carrier protein -> Holocarboxylase (biotin covalent bound to Lys residue of apoC) + Malonyl-CoA  (cytosol)
   Genes: HMPREF1167_RS13875 and HMPREF1167_RS01730
   MetaNetX MNXR48676

16. Pyruvate-flavodoxin oxidoreductase (EC 1.2.7.-), EC 1.2.7.1
   Acetyl-CoA + Carbon dioxide + Reduced ferredoxin <-> Coenzyme A + Oxidized ferredoxin + proton + Pyruvate  (cytosol)
   Genes: HMPREF1167_RS04640 or HMPREF1167_RS12170
   MetaNetX MNXR84837

17. phosphotransacetylase, EC 2.3.1.8
   Acetyl-CoA + hydrogenphosphate <-> Acetyl phosphate + Coenzyme A  (cytosol)
   Genes: pta or HMPREF1167_RS15275
   MetaNetX MNXR4502

18. acetate kinase, EC 2.7.2.1
   Acetate + ATP <-> Acetyl phosphate + ADP  (cytosol)
   Genes: WP_005335525.1 or HMPREF1167_RS15270 or HMPREF1167_RS06125 or HMPREF1167_RS03840 or WP_005339118.1
   MetaNetX MNXR390

19. acylphosphatase (2), EC 3.6.1.7
   Acetyl phosphate + Water -> Acetate + proton + hydrogenphosphate  (cytosol)
   Genes: HMPREF1167_RS09210
   MetaNetX MNXR461

20. Pyrophosphate:acetate phosphotransferase
   Acetate + Diphosphate -> Acetyl phosphate + hydrogenphosphate  (cytosol)
   Genes: HMPREF1167_RS16955 or WP_005336803.1 or WP_005339719.1
   MetaNetX MNXR8294

21. D-lactate dehydrogenase, EC 1.1.2.4
   D-lactate + Ubiquinone-8 -> Pyruvate + Ubiquinol-8  (cytosol)
   Genes: HMPREF1167_RS19620
   MetaNetX MNXR69308

22. S lactate acetaldehyde lyase formate forming
   L-lactate -> Acetaldehyde + Formate  (cytosol)
   Genes: HMPREF1167_RS18785

23. Malic Enzyme (NADP), EC 1.1.1.40
   L-malate + Nicotinamide adenine dinucleotide phosphate -> Carbon dioxide + Nicotinamide adenine dinucleotide phosphate - reduced + Pyruvate  (cytosol)
   Genes: HMPREF1167_RS19475
   Rhea 18256; KEGG R00216; MetaNetX MNXR101443

24. phosphoenolpyruvate carboxylase, EC 4.1.1.31
   Carbon dioxide + Water + Phosphoenolpyruvate -> proton + Oxaloacetate + hydrogenphosphate  (cytosol)
   Genes: HMPREF1167_RS07670 or WP_005336094.1

Genes: HMPREF1167_RS16755, HMPREF1167_RS11855, HMPREF1167_RS11705, HMPREF1167_RS13875, HMPREF1167_RS01730, WP_005339613.1, alsS, WP_005335472.1, WP_005335525.1, HMPREF1167_RS15270, HMPREF1167_RS06125, HMPREF1167_RS03840, WP_005339118.1, HMPREF1167_RS11470, HMPREF1167_RS04700, rpe, HMPREF1167_RS09210, HMPREF1167_RS01195, HMPREF1167_RS01190, WP_005335877.1, WP_005337277.1, HMPREF1167_RS11870, WP_005337978.1, HMPREF1167_RS12340, WP_005337732.1, HMPREF1167_RS17970, HMPREF1167_RS17975, HMPREF1167_RS17980, HMPREF1167_RS19620, HMPREF1167_RS12040, WP_005337817.1, HMPREF1167_RS18785, WP_005337610.1, HMPREF1167_RS11545, HMPREF1167_RS19475, WP_005335971.1, HMPREF1167_RS07370, HMPREF1167_RS03835, HMPREF1167_RS02740, HMPREF1167_RS04495, HMPREF1167_RS01325, HMPREF1167_RS02260, HMPREF1167_RS02735, HMPREF1167_RS04640, HMPREF1167_RS12170, HMPREF1167_RS07670, WP_005336094.1, HMPREF1167_RS16955, WP_005336803.1, WP_005339719.1, pta, HMPREF1167_RS15275